Pathway: Integrated stress response (ISR) signaling pathway - Shewanella baltica OS185
KEGG pathway sbm04156
Organism: Shewanella baltica OS185 (Prokaryotes > Bacteria > other Gammaproteobacteria > Shewanella)
Genes are placed on KEGG's reference pathway by orthology. The organism may not use every step.
Class: Cellular Processes > Cell growth and death

Genes:
  Shew185_2586: heat shock protein Hsp90 [K04079]
  Shew185_R0036: tRNA-Met [K14230]
  Shew185_R0073: tRNA-Met [K14230]
  Shew185_R0074: tRNA-Met [K14230]
  Shew185_R0075: tRNA-Met [K14230]
  Shew185_R0076: tRNA-Met [K14230]
  Shew185_R0077: tRNA-Met [K14230]
  Shew185_R0112: tRNA-Met [K14230]
  Shew185_R0116: tRNA-Met [K14230]
  Shew185_R0120: tRNA-Met [K14230]
  Shew185_3411: chaperone protein DnaK [K04043]
  Shew185_0645: chaperonin GroEL [K04077; EC 5.6.1.7]
